Propanoate metabolism in Cutibacterium acnes HL002PA2
Subsystem of AGORA2 Cutibacterium acnes HL002PA2, a genome-scale metabolic model of Cutibacterium acnes HL002PA2, version 2.01. It holds 11 reactions and 18 genes.

1. 2-Hydroxybutyrate:NAD+ Oxidoreductase, EC 1.1.1.27
   2-Hydroxybutyrate + NAD+ <=> 2-Oxobutanoate + H+ + NADH  (cytosol)
   Genes: HMPREF9614_RS08340 or HMPREF9614_RS10950 or WP_002529933.1 or HMPREF9614_RS01530
   Rhea 36374; KEGG R01000; MetaNetX MNXR94796

2. Acetoacetyl Coenzyme A:Acetate Coa-Transferase, EC 6.2.1.16
   Acetoacetate + ATP + CoA => Acetoacetyl-CoA + AMP + Diphosphate  (cytosol)
   Genes: (HMPREF9614_RS04970 or HMPREF9614_RS09720 or HMPREF9614_RS05575) and unknown gene
   Rhea 16120; KEGG R01357; MetaNetX MNXR95136

3. ATP:branched-chain-fatty-acid 1-phosphotransferase
   ATP + H+ + Isobutyrate, 2-Methylpropanoate <=> 2-Methylpropanoyl phosphate + ADP  (cytosol)
   Genes: WP_002514581.1

4. Methylmalonyl-CoA mutase, EC 5.4.99.2
   Succinyl-CoA <=> (R)-methylmalonyl-CoA(5-)  (cytosol)
   Genes: HMPREF9614_RS00225 or WP_002515157.1
   MetaNetX MNXR3604

5. methylmalonyl-CoA epimerase, EC 5.1.99.1
   (R)-methylmalonyl-CoA(5-) <=> (S)-methylmalonyl-CoA(5-)  (cytosol)
   Genes: WP_002513611.1
   MetaNetX MNXR83385

6. S 2 Methyl 3 oxopropanoyl CoA pyruvate carboxyltransferase
   (S)-methylmalonyl-CoA(5-) + Pyruvate <=> Oxaloacetate + Propanoyl-CoA  (cytosol)
   Genes: WP_002515648.1 or HMPREF9614_RS02050
   MetaNetX MNXR84576

7. Malonyl CoA pyruvate carboxytransferase
   Malonyl-CoA + Pyruvate <=> Acetyl-CoA + Oxaloacetate  (cytosol)
   Genes: HMPREF9614_RS02050 or WP_002515648.1
   MetaNetX MNXR14578

8. Phosphate acetyltransferase, EC 2.3.1.8
   phosphate + Propanoyl-CoA => CoA + Propanoyl phosphate  (cytosol)
   MetaNetX MNXR4501

9. Propionate kinase, EC 2.7.2.1
   ADP + Propanoyl phosphate <=> ATP + Propionate  (cytosol)
   MetaNetX MNXR4375

10. Acetate Coenzyme A Ligase (ADP-Forming), EC 6.2.1.13
   ATP + CoA + Propionate => ADP + phosphate + Propanoyl-CoA  (cytosol)
   Genes: unknown gene and (HMPREF9614_RS01640 or HMPREF9614_RS01635 or HMPREF9614_RS12755)
   MetaNetX MNXR95221

11. 3-Oxopropanoate:NADP+ oxidoreductase (decarboxylating, CoA-acetylating)
   CoA + 3-oxopropanoate + NADP+ <=> H+ + Malonyl-CoA + NADPH  (cytosol)
   Genes: WP_011183651.1 or HMPREF9614_RS06850
   MetaNetX MNXR8994